One subsystem of Path2Models BMID000000142095, a genome-scale metabolic model of Lactobacillus helveticus R0052: 54 reactions and 43 genes.
The model assigns no subsystems; reactions are grouped by the KEGG pathway of their KEGG reaction, so a group may be only a fragment of its pathway. Arrows are two-way because the pipeline did not curate directions.

1. ATP:UMP phosphotransferase, EC 2.7.4.14, 2.7.4.22, 2.7.4.25, 2.7.4.4
   UDP + ADP <=> ATP + UMP(2-)  (intracellular)
   Genes: R0052_04730 or R0052_06735

2. UMP:diphosphate phospho-alpha-D-ribosyltransferase, EC 2.4.2.9
   uracil + 5-phosphoribosyl diphosphate <=> diphosphate(3-) + UMP(2-)  (intracellular)
   Genes: R0052_04260 or R0052_07920 or R0052_08995

3. Orotidine-5'-phosphate:diphosphate phospho-alpha-D-ribosyl-transferase, EC 2.4.2.10
   orotate + 5-phosphoribosyl diphosphate <=> diphosphate(3-) + orotidine 5'-phosphate(3-)  (intracellular)
   Genes: R0052_04245

4. orotidine-5'-phosphate carboxy-lyase (UMP-forming), EC 4.1.1.23
   H(+) + orotidine 5'-phosphate(3-) <=> CO(2) + UMP(2-)  (intracellular)
   Genes: R0052_04250

5. ATP:uridine 5'-phosphotransferase, EC 2.7.1.48
   H(+) + ADP + UMP(2-) <=> uridine + ATP  (intracellular)
   Genes: R0052_08925

6. UTP:uridine 5'-phosphotransferase, EC 2.7.1.48
   2 H(+) + UDP + UMP(2-) <=> UTP (3-) + uridine  (intracellular)
   Genes: R0052_08925

7. GTP:uridine 5'-phosphotransferase, EC 2.7.1.48
   H(+) + uridine + GTP <=> H(+) + GDP(2-) + UMP(2-)  (intracellular)
   Genes: R0052_08925

8. GTP:cytidine 5'-phosphotransferase, EC 2.7.1.-, 2.7.1.48
   H(+) + cytidine + GTP <=> H(+) + GDP(2-) + CMP  (intracellular)
   Genes: R0052_08925

9. ITP:uridine 5'-phosphotransferase, EC 2.7.1.48
   2 H(+) + UMP(2-) + IDP <=> uridine + ITP(3-)  (intracellular)
   Genes: R0052_08925

10. ITP:cytidine 5'-phosphotransferase, EC 2.7.1.48
   2 H(+) + CMP + IDP <=> cytidine + ITP(3-)  (intracellular)
   Genes: R0052_08925

11. ATP:cytidine 5'-phosphotransferase, EC 2.7.1.-, 2.7.1.48, 2.7.1.76
   H(+) + CMP + ADP <=> ATP + cytidine  (intracellular)
   Genes: R0052_08925

12. UTP:cytidine 5'-phosphotransferase, EC 2.7.1.48
   2 H(+) + UDP + CMP <=> UTP (3-) + cytidine  (intracellular)
   Genes: R0052_08925

13. dATP:cytidine 5'-phosphotransferase, EC 2.7.1.48
   H(+) + CMP + dADP <=> dATP + cytidine  (intracellular)
   Genes: R0052_08925

14. dGTP:cytidine 5'-phosphotransferase, EC 2.7.1.48
   2 H(+) + CMP + dGDP <=> cytidine + dGTP(3-)  (intracellular)
   Genes: R0052_08925

15. dTTP:cytidine 5'-phosphotransferase, EC 2.7.1.48
   2 H(+) + dTDP + CMP <=> cytidine + dTTP(3-)  (intracellular)
   Genes: R0052_08925

16. dCTP:cytidine 5'-phosphotransferase, EC 2.7.1.48
   2 H(+) + CMP + dCDP <=> cytidine + dCTP(3-)  (intracellular)
   Genes: R0052_08925

17. dUTP:cytidine 5'-phosphotransferase, EC 2.7.1.48
   2 H(+) + CMP + dUDP <=> cytidine + dUTP(3-)  (intracellular)
   Genes: R0052_08925

18. Cytidine-5'-monophosphate phosphohydrolase, EC 3.1.3.1, 3.1.3.2, 3.1.3.5
   H2O + CMP <=> cytidine + phosphate  (intracellular)
   Genes: R0052_03845 or R0052_06030

19. dUTP:uridine 5'-phosphotransferase, EC 2.7.1.48
   2 H(+) + dUDP + UMP(2-) <=> uridine + dUTP(3-)  (intracellular)
   Genes: R0052_08925

20. 2'-Deoxyuridine 5'-triphosphate:oxydized-thioredoxin 2'-oxidoreductase, EC 1.17.4.2
   thioredoxin disulfide + H2O + dUTP(3-) <=> UTP (3-) + thioredoxin  (intracellular)
   Genes: R0052_00325 or R0052_00900

21. 2'-Deoxyuridine 5'-diphosphate:oxidized-thioredoxin 2'-oxidoreductase, EC 1.17.4.1
   thioredoxin + UDP <=> thioredoxin disulfide + H2O + dUDP  (intracellular)
   Genes: R0052_10880 or R0052_10890

22. NADPH:oxidized-thioredoxin oxidoreductase, EC 1.6.4.5, 1.8.1.9
   H(+) + thioredoxin disulfide + NADPH <=> thioredoxin + NADP(+)  (intracellular)
   Genes: R0052_02625 or R0052_02765

23. 2'-Deoxyuridine 5'-triphosphate:oxydized-thioredoxin 2'-oxidoreductase, EC 1.17.4.2
   thioredoxin + CTP(3-) <=> thioredoxin disulfide + H2O + dCTP(3-)  (intracellular)
   Genes: R0052_00325 or R0052_00900

24. dCTP:uridine 5'-phosphotransferase, EC 2.7.1.48
   2 H(+) + dCDP + UMP(2-) <=> uridine + dCTP(3-)  (intracellular)
   Genes: R0052_08925

25. Deoxycytidine triphosphate:DNA deoxynucleotidyltransferase (DNA-directed), EC 2.7.7.7
   diphosphate(3-) + DNA <=> dCTP(3-) + DNA  (intracellular)
   Genes: R0052_00010 or R0052_02020 or R0052_02055 or R0052_03345 or R0052_04760 or R0052_06790 or R0052_07465 or R0052_08160 or R0052_09590

26. deoxythymidine triphosphate:DNA deoxynucleotidyltransferase (DNA-directed), EC 2.7.7.7
   diphosphate(3-) + DNA <=> dTTP(3-) + DNA  (intracellular)
   Genes: R0052_00010 or R0052_02020 or R0052_02055 or R0052_03345 or R0052_04760 or R0052_06790 or R0052_07465 or R0052_08160 or R0052_09590

27. dTTP:uridine 5'-phosphotransferase, EC 2.7.1.48
   2 H(+) + dTDP + UMP(2-) <=> uridine + dTTP(3-)  (intracellular)
   Genes: R0052_08925

28. dATP:uridine 5'-phosphotransferase, EC 2.7.1.48
   H(+) + dADP + UMP(2-) <=> dATP + uridine  (intracellular)
   Genes: R0052_08925

29. dGTP:uridine 5'-phosphotransferase, EC 2.7.1.48
   2 H(+) + dGDP + UMP(2-) <=> uridine + dGTP(3-)  (intracellular)
   Genes: R0052_08925

30. Uridine 5'-monophosphate phosphohydrolase, EC 3.1.3.1, 3.1.3.2, 3.1.3.25, 3.1.3.31, 3.1.3.5, 3.1.4.16
   H2O + UMP(2-) <=> uridine + phosphate  (intracellular)
   Genes: R0052_03845 or R0052_06030

31. 2'-Deoxycytidine diphosphate:oxidized-thioredoxin 2'-oxidoreductase, EC 1.17.4.1
   thioredoxin + CDP <=> thioredoxin disulfide + H2O + dCDP  (intracellular)
   Genes: R0052_10880 or R0052_10890

32. ATP:dCMP phosphotransferase, EC 2.7.4.14, 2.7.4.25, 2.7.4.-
   dCDP + ADP <=> dCMP(2-) + ATP  (intracellular)
   Genes: R0052_06735

33. 2'-Deoxycytidine 5'-monophosphate phosphohydrolase, EC 3.1.3.-, 3.1.3.5
   H2O + dCMP(2-) <=> 2'-deoxycytidine + phosphate  (intracellular)
   Genes: R0052_03845 or R0052_06030

34. dCMP aminohydrolase, EC 3.5.4.12, 3.5.4.14
   H(+) + H2O + dCMP(2-) <=> NH4(+) + dUMP  (intracellular)
   Genes: R0052_01195

35. dUTP nucleotidohydrolase, EC 3.6.1.19, 3.6.1.23
   H2O + dUTP(3-) <=> H(+) + diphosphate(3-) + dUMP  (intracellular)
   Genes: R0052_01870 or R0052_02560

36. ATP:deoxyuridine 5'-phosphotransferase, EC 2.7.1.21, 2.7.1.76
   H(+) + dUMP + ADP <=> ATP + 2'-deoxyuridine  (intracellular)
   Genes: R0052_07940

37. 5,10-Methylenetetrahydrofolate:dUMP C-methyltransferase, EC 2.1.1.45
   (6R)-5,10-methylenetetrahydrofolate + dUMP <=> dTMP + dihydrofolate(2-)  (intracellular)
   Genes: R0052_07180

38. Thymidylate 5'-phosphohydrolase, EC 3.1.3.35, 3.1.3.5
   H2O + dTMP <=> thymidine + phosphate  (intracellular)
   Genes: R0052_03845 or R0052_06030

39. ATP:thymidine 5'-phosphotransferase, EC 2.7.1.21
   H(+) + dTMP + ADP <=> ATP + thymidine  (intracellular)
   Genes: R0052_07940

40. UTP:RNA uridylyltransferase, EC 2.7.7.48, 2.7.7.52, 2.7.7.6
   diphosphate(3-) + A 3'-phosphopolynucleotide <=> UTP (3-) + A 3'-phosphopolynucleotide  (intracellular)
   Genes: R0052_01315 or R0052_01550 or R0052_01555 or R0052_01745 or R0052_04455

41. CTP:RNA cytidylyltransferase (DNA-directed), EC 2.7.7.48, 2.7.7.6
   A 3'-phosphopolynucleotide + CTP(3-) <=> diphosphate(3-) + A 3'-phosphopolynucleotide  (intracellular)
   Genes: R0052_01315 or R0052_01550 or R0052_01555 or R0052_01745 or R0052_04455

42. Uridine triphosphate pyrophosphohydrolase, EC 3.1.3.31, 3.1.4.1, 3.6.1.19, 3.6.1.23, 3.6.1.8, 3.6.1.9
   H(+) + diphosphate(3-) + UMP(2-) <=> UTP (3-) + H2O  (intracellular)
   Genes: R0052_02560

43. UTP:ammonia ligase (ADP-forming), EC 6.3.4.2
   2 H(+) + CTP(3-) + ADP + phosphate <=> UTP (3-) + NH4(+) + ATP  (intracellular)
   Genes: R0052_01320

44. UTP:L-glutamine amido-ligase (ADP-forming), EC 6.3.4.2
   2 H(+) + CTP(3-) + ADP + L-glutamate + phosphate <=> UTP (3-) + H2O + ATP + L-glutamine zwitterion  (intracellular)
   Genes: R0052_01320

45. hydrogen-carbonate:L-glutamine amido-ligase (ADP-forming, carbamate-phosphorylating), EC 6.3.5.5
   H2O + 2 ATP + L-glutamine zwitterion + bicarbonate <=> 2 H(+) + carbamoyl phosphate(2-) + 2 ADP + L-glutamate + phosphate  (intracellular)
   Genes: R0052_04275 or R0052_04280 or R0052_05275

46. carbamoyl-phosphate:L-aspartate carbamoyltransferase, EC 2.1.3.2
   H(+) + N-carbamoyl-L-aspartate(2-) + phosphate <=> carbamoyl phosphate(2-) + L-aspartate(1-)  (intracellular)
   Genes: R0052_04265

47. dCDP nucleotidohydrolase, EC 3.6.1.12, 3.6.1.15, 3.6.1.19, 3.6.1.6, 3.6.1.9
   H2O + dCDP <=> H(+) + dCMP(2-) + phosphate  (intracellular)
   Genes: R0052_06735

48. (S)-dihydroorotate:fumarate oxidoreductase, EC 1.3.98.1
   orotate + succinate(2-) <=> (S)-dihydroorotate + fumarate(2-)  (intracellular)
   Genes: R0052_04255

49. (S)-dihydroorotate amidohydrolase, EC 3.5.2.3
   H2O + (S)-dihydroorotate <=> H(+) + N-carbamoyl-L-aspartate(2-)  (intracellular)
   Genes: R0052_04270

50. (S)-dihydroorotate:quinone oxidoreductase, EC 1.3.5.2
   orotate + a quinol <=> a quinone + (S)-dihydroorotate  (intracellular)
   Genes: R0052_04255

51. (S)-dihydroorotate:NAD+ oxidoreductase, EC 1.3.1.14, 1.3.3.2, 1.3.99.11
   H(+) + NADH(2-) + orotate <=> (S)-dihydroorotate + NAD(+)  (intracellular)
   Genes: R0052_04255

52. ATP:CMP phosphotransferase, EC 2.7.4.14, 2.7.4.25, 2.7.4.3
   CDP + ADP <=> ATP + CMP  (intracellular)
   Genes: R0052_06735

53. 2',3'-Cyclic UMP 3'-nucleotidohydrolase, EC 3.1.4.16
   H2O + 2',3'-cyclic UMP <=> H(+) + 3'-UMP  (intracellular)
   Genes: R0052_06800

54. 2',3'-Cyclic CMP 3'-nucleotidohydrolase, EC 3.1.4.16
   H2O + 2',3'-cyclic CMP <=> H(+) + 3'-CMP  (intracellular)
   Genes: R0052_06800

Genes: R0052_10880, R0052_10890, R0052_04730, R0052_06735, R0052_04275, R0052_04280, R0052_05275, R0052_04265, R0052_04270, R0052_04255, R0052_04245, R0052_01315, R0052_01550, R0052_01555, R0052_01745, R0052_04455, R0052_01320, R0052_04260, R0052_07920, R0052_08995, R0052_08925, R0052_03845, R0052_06030, R0052_02625, R0052_02765, R0052_00325, R0052_00900, R0052_00010, R0052_02020, R0052_02055, R0052_03345, R0052_04760, R0052_06790, R0052_07465, R0052_08160, R0052_09590, R0052_01195, R0052_01870, R0052_02560, R0052_07940, R0052_07180, R0052_04250, R0052_06800

Subsystem: Pyrimidine metabolism